One subsystem of Lactobacillus plantarum WJL (Tjmoutinho/Lactobacillus), a genome-scale metabolic model of Lactiplantibacillus plantarum WJL: 4 reactions and 5 genes.
The model file names no subsystems; reactions are grouped by the subsystem or pathway that their identifiers have in BiGG, VMH, KEGG or MetaCyc, so a group may be only a fragment of its pathway.

1. dTDPglucose 4,6-hydro-lyase, EC 4.2.1.46
   dTDPglucose => H2O + dTDP-4-oxo-6-deoxy-D-glucose  (cytosol)
   Genes: 1350466_._3_._peg_._2018

2. 1D-myo-Inositol 3-phosphate phosphohydrolase, EC 3.1.3.25
   H2O + Inositol 3-phosphate => Phosphate + L-Inositol  (cytosol)
   Genes: 1350466_._3_._peg_._1453

3. ATP:streptomycin 6-phosphotransferase, EC 2.7.1.72
   ATP + Streptomycin <=> ADP + Streptomycin 6-phosphate  (cytosol)
   Genes: 1350466_._3_._peg_._1676 or 1350466_._3_._peg_._772

4. ATP:D-glucose 6-phosphotransferase, EC 2.7.1.1, 2.7.1.2
   ATP + D-Glucose <=> ADP + H+ + D-glucose-6-phosphate  (cytosol)
   Genes: 1350466_._3_._peg_._657

Genes: 1350466_._3_._peg_._2018, 1350466_._3_._peg_._1453, 1350466_._3_._peg_._1676, 1350466_._3_._peg_._772, 1350466_._3_._peg_._657

Subsystem: Streptomycin biosynthesis